Alternate Carbon and Nitrogen source, Dipeptide Metabolism in Homo sapiens
Subsystem of Generic genome-scale metabolic model of Homo sapiens (vttresearch/Comp2GPR), a genome-scale metabolic model of Homo sapiens. It holds 3 reactions and 3 genes.
The model file names no subsystems; reactions are grouped by the subsystem or pathway that their identifiers have in BiGG, VMH, KEGG or MetaCyc, so a group may be only a fragment of its pathway.

1. Hydrolysis of Glycylycine, EC 3.4.13.-
   H2O + Glycyl-Glycine -> 2 glycine  (cytosol)
   Genes: CNDP2 or CNDP1
   Evidence: PMID 6993048, 4652039, 4919261, 20178671, 12473676
   MetaNetX MNXR100345

2. Hydrolysis of Leucylleucine, EC 3.4.11.-
   H2O + Leucylleucine -> 2 leucine  (cytosol)
   Genes: LAP3
   Evidence: PMID 1908238, 1931152
   MetaNetX MNXR191131

3. Hydrolysis of Glycylphenylalanine
   H2O + Glycyl-Phenylalanine -> glycine + phenylalanine  (cytosol)
   MetaNetX MNXR152180
   Note: most probable reaction. added during gap filling.

Genes: CNDP2, CNDP1, LAP3